starch degradation in Arabidopsis thaliana
Subsystem of Model Exported from COBRA Toolbox (emilpaulitz/PCM), a genome-scale metabolic model of Arabidopsis thaliana. It holds 5 reactions and 3 genes.

reaction | equation | compartment | EC | gene rule | PMID
amylase | H2O, water + Starch, X+5 glucose units -> Maltose + Starch, X+3 glucose units | chloroplast | 3.2.1.1, 3.2.1.2 | - | -
disproportionating enzyme | Maltose + Starch, X+1 glucose units -> Glucose + Starch, X+2 glucose units | chloroplast | 2.4.1.25 | HYC85_001776 | -
disproportionating enzyme | Maltose + Starch, X+2 glucose units -> Glucose + Starch, X+3 glucose units | chloroplast | 2.4.1.25 | HYC85_001776 | -
disproportionating enzyme | 2 Starch, X+3 glucose units -> Glucose + Starch, X+5 glucose units | chloroplast | 2.4.1.25 | HYC85_001776 | -
(starch) phosphorylase | Orthophosphate + Starch, X+2 glucose units -> Glucose 1-phosphate + Starch, X+1 glucose units | chloroplast | 3.2.1.1, 2.4.1.1 | AMY3 [At1g69830] and lcl_JACBKZ010000011.1_prot_KAF5939580.1_1272 | -